Path2Models BMID000000141648: genome-scale metabolic model of Corynebacterium ulcerans (strain BR-AD22)
Generated automatically from KEGG and MetaCyc with the SuBliMinaL Toolbox for the Path2Models project (PMID 24180668). The file also holds 1427 placeholder transport steps without genes, one for each metabolite, which are not listed.

The model has 1429 reactions, 2794 metabolites and 1020 genes. Metabolites by compartment: intracellular 1381, extracellular 1380, biomass 33.
The model assigns no subsystems; reactions are grouped by the KEGG pathway of their KEGG reaction, so a group may be only a fragment of its pathway. Arrows are two-way because the pipeline did not curate directions.

Subsystems (reactions, genes):
- Reactions with no subsystem: 580, 300
- Purine metabolism: 78, 100
- Pyrimidine metabolism: 50, 68
- Porphyrin and chlorophyll metabolism: 49, 56
- Fatty acid biosynthesis: 45, 7
- Glycolysis / Gluconeogenesis: 37, 52
- Pyruvate metabolism: 36, 44
- Arginine and proline metabolism: 31, 47
- Glycine, serine and threonine metabolism: 30, 47
- Amino sugar and nucleotide sugar metabolism: 29, 48
- Phenylalanine, tyrosine and tryptophan biosynthesis: 29, 43
- One carbon pool by folate: 27, 24
- Alanine, aspartate and glutamate metabolism: 26, 43
- Aminoacyl-tRNA biosynthesis: 26, 49
- Carbon fixation pathways in prokaryotes: 24, 44
- Valine, leucine and isoleucine biosynthesis: 24, 20
- Citrate cycle (TCA cycle): 23, 29
- Nicotinate and nicotinamide metabolism: 23, 14
- Pentose phosphate pathway: 22, 32
- Cysteine and methionine metabolism: 22, 30
- Folate biosynthesis: 22, 16
- Methane metabolism: 21, 40
- Starch and sucrose metabolism: 20, 25
- Carbon fixation in photosynthetic organisms: 19, 27
- Pantothenate and CoA biosynthesis: 19, 25
- Terpenoid backbone biosynthesis: 17, 22
- Galactose metabolism: 16, 17
- Valine, leucine and isoleucine degradation: 16, 13
- Glyoxylate and dicarboxylate metabolism: 16, 24
- Lysine biosynthesis: 16, 28
- Vitamin B6 metabolism: 16, 9
- Peptidoglycan biosynthesis: 15, 20
- Fructose and mannose metabolism: 14, 23
- Ubiquinone and other terpenoid-quinone biosynthesis: 14, 15
- Glycerophospholipid metabolism: 13, 16
- Tyrosine metabolism: 12, 13
- Riboflavin metabolism: 12, 12
- Nitrogen metabolism: 11, 12
- Glycerolipid metabolism: 11, 12
- Propanoate metabolism: 11, 14
- Histidine metabolism: 11, 23
- Thiamine metabolism: 11, 12
- Fatty acid degradation: 10, 7
- Butanoate metabolism: 10, 21
- Glutathione metabolism: 9, 12
- Phenylalanine metabolism: 8, 8
- Streptomycin biosynthesis: 8, 15
- Biotin metabolism: 8, 12
- Biosynthesis of unsaturated fatty acids: 7, 4
- Fatty acid elongation: 7, 4
- D-Glutamine and D-glutamate metabolism: 6, 13
- Selenocompound metabolism: 6, 4
- Steroid degradation: 6, 1
- Inositol phosphate metabolism: 5, 8
- Tryptophan metabolism: 5, 3
- Sulfur metabolism: 5, 8
- C5-Branched dibasic acid metabolism: 5, 8
- Taurine and hypotaurine metabolism: 4, 8
- beta-Alanine metabolism: 4, 5
- Polyketide sugar unit biosynthesis: 4, 6
- Lipoic acid metabolism: 4, 2
- Pentose and glucuronate interconversions: 3, 6
- Cyanoamino acid metabolism: 3, 8
- Glucosinolate biosynthesis: 3, 3
- Butirosin and neomycin biosynthesis: 3, 4
- Retinol metabolism: 3, 2
- Carotenoid biosynthesis: 3, 1
- Xylene degradation: 3, 0
- Ascorbate and aldarate metabolism: 2, 4
- Lysine degradation: 2, 2
- Benzoate degradation: 2, 1
- Aminobenzoate degradation: 2, 2
- Novobiocin biosynthesis: 2, 5
- Isoquinoline alkaloid biosynthesis: 2, 3
- Tropane, piperidine and pyridine alkaloid biosynthesis: 2, 5
- Phosphonate and phosphinate metabolism: 2, 2
- D-Alanine metabolism: 2, 4
- Arachidonic acid metabolism: 2, 1
- Chloroalkane and chloroalkene degradation: 2, 1
- Naphthalene degradation: 2, 1
- Limonene and pinene degradation: 2, 1
- Biosynthesis of siderophore group nonribosomal peptides: 1, 2
- Atrazine degradation: 1, 8
- Caprolactam degradation: 1, 1
- Benzoxazinoid biosynthesis: 1, 3
- Biosynthesis of vancomycin group antibiotics: 1, 2
- Tetracycline biosynthesis: 1, 2
- Aflatoxin biosynthesis: 1, 2
- Biosynthesis of type II polyketide products: 1, 1
- Linoleic acid metabolism: 1, 1
- Zeatin biosynthesis: 1, 1
- Lipopolysaccharide biosynthesis: 1, 1
- N-Glycan biosynthesis: 1, 1
- Biosynthesis of ansamycins: 1, 1
- Geraniol degradation: 1, 1
- alpha-Linolenic acid metabolism: 1, 1
- Styrene degradation: 1, 1
- Dioxin degradation: 1, 0

Biomass reaction BIOMASS_REACTION: glycine + L-tyrosine zwitterion + L-aspartate(1-) + L-lysinium(1+) + L-threonine zwitterion + L-isoleucine zwitterion + L-leucine zwitterion + L-valine zwitterion + L-argininium(1+) + L-asparagine zwitterion + glutamate(1-) + L-glutamine zwitterion + L-proline + L-histidine zwitterion + L-alanine zwitterion + L-serine + L-cysteine zwitterion + L-methionine zwitterion + L-phenylalanine + L-tryptophan zwitterion + AMP + GMP(3-) + CMP + UMP(2-) + dAMP + dGMP(2-) + dCMP(2-) + dTMP + glycogen + ATP => ADP + phosphate + biomass